Cofactor and Prosthetic Group Biosynthesis in an organism or community that the file does not name
Subsystem of SRR9220588.asm1 (Gibbons-Lab/2021_microbiome_course_data), a genome-scale metabolic model of an organism or community that the file does not name. It holds 159 reactions and 181 genes.
The model file names no subsystems; reactions are grouped by the subsystem or pathway that their identifiers have in BiGG, VMH, KEGG or MetaCyc, so a group may be only a fragment of its pathway.

reaction | equation | compartment | EC | gene rule | PMID
4ABZGLUH: P-aminobenzoyl-glutamate hydrolase | 4-aminobenzoyl-glutamate + H2O <-> 4-Aminobenzoate + L-Glutamate | cytosol | - | k141_261_80 and k141_261_81 | -
DHPS2: Dihydropteroate synthase | 4-Aminobenzoate + 6-hydroxymethyl-dihydropterin pyrophosphate -> Dihydropteroate + Diphosphate | cytosol | 2.5.1.15 | k141_49_46 | -
DHFS: Dihydrofolate synthase | ATP + Dihydropteroate + L-Glutamate -> ADP + 7,8-Dihydrofolate + H+ + Phosphate | cytosol | 6.3.2.12, 6.3.2.17 | k141_77_62 | -
DHFR: Dihydrofolate reductase | 7,8-Dihydrofolate + H+ + NADPH <-> NADP+ + 5,6,7,8-Tetrahydrofolate | cytosol | 1.5.1.3 | k141_103_6 or k141_262_47 or k141_263_23 or k141_273_63 or k141_49_46 | -
GLUCYS: Gamma-glutamylcysteine synthetase | ATP + L-Cysteine + L-Glutamate -> ADP + Gamma-L-Glutamyl-L-cysteine + H+ + Phosphate | cytosol | 6.3.2.2 | k141_45_32 | -
GTHS: Glutathione synthetase | ATP + Gamma-L-Glutamyl-L-cysteine + Glycine -> ADP + Reduced glutathione + H+ + Phosphate | cytosol | 6.3.2.3 | k141_14_20 | -
FALGTHLs: Formaldehyde glutathione ligase (spontaneous) | Formaldehyde + Reduced glutathione <-> Hydroxymethylglutathione | cytosol | 4.4.1.22 | none (spontaneous) | -
FALDH2: Formaldehyde dehydrogenase | Hydroxymethylglutathione + NAD+ <-> S-Formylglutathione + H+ + NADH | cytosol | 1.1.1.284 | k141_237_15 | -
SFGTHi: S-Formylglutathione hydralase | S-Formylglutathione + H2O -> Formate + Reduced glutathione + H+ | cytosol | 3.1.2.12 | k141_199_21 or k141_237_14 | -
GTHOr: Glutathione oxidoreductase | Oxidized glutathione + H+ + NADPH <-> 2 Reduced glutathione + NADP+ | cytosol | 1.8.1.7 | k141_156_175 or k141_274_53 or k141_74_69 or (k141_156_175 and k141_208_41) | -
GLUTRS: Glutamyl-tRNA synthetase | ATP + L-Glutamate + TRNA (Glu) -> AMP + L-Glutamyl-tRNA(Glu) + Diphosphate | cytosol | 6.1.1.17, 6.1.1.24 | k141_240_34 or k141_263_1 | -
GLUTRR: Glutamyl-tRNA reductase | L-Glutamyl-tRNA(Glu) + H+ + NADPH -> L-Glutamate 1-semialdehyde + NADP+ + TRNA (Glu) | cytosol | 1.2.1.70 | k141_152_6 | -
G1SAT: Glutamate-1-semialdehyde aminotransferase | L-Glutamate 1-semialdehyde <-> 5-Amino-4-oxopentanoate | cytosol | 5.4.3.8 | k141_31_21 | -
PPBNGS: Porphobilinogen synthase | 2 5-Amino-4-oxopentanoate -> 2 H2O + H+ + Porphobilinogen | cytosol | 4.2.1.24 | k141_237_24 | -
HMBS: Hydroxymethylbilane synthase | H2O + 4 Porphobilinogen -> Hydroxymethylbilane + 4 Ammonium | cytosol | 2.5.1.61, 4.3.1.8 | k141_78_38 | -
UPP3S: Uroporphyrinogen-III synthase | Hydroxymethylbilane -> H2O + Uroporphyrinogen III | cytosol | 4.2.1.75 | k141_156_31 or k141_78_37 | -
UPP3MT: Uroporphyrinogen methyltransferase | 2 S-Adenosyl-L-methionine + Uroporphyrinogen III -> 2 S-Adenosyl-L-homocysteine + Dihydrosirohydrochlorin + H+ | cytosol | 2.1.1.107 | k141_156_31 or k141_78_36 | -
SHCHD2: Sirohydrochlorin dehydrogenase (NAD) | Dihydrosirohydrochlorin + NAD+ -> H+ + NADH + Sirohydrochlorin | cytosol | 1.3.1.76 | k141_156_31 | -
SHCHF: Sirohydrochlorin ferrochelatase | Fe2+ + Sirohydrochlorin -> 3 H+ + Siroheme | cytosol | 4.99.1.4 | k141_156_31 | -
UPPDC1: Uroporphyrinogen decarboxylase (uroporphyrinogen III) | 4 H+ + Uroporphyrinogen III -> 4 CO2 + Coproporphyrinogen III | cytosol | 4.1.1.37 | k141_126_18 | -
CPPPGO: Coproporphyrinogen oxidase (O2 required) | Coproporphyrinogen III + 2 H+ + O2 -> 2 CO2 + 2 H2O + Protoporphyrinogen IX | cytosol | 1.3.3.3 | k141_14_28 or k141_263_33 or (k141_14_28 and k141_219_33) | -
PPPGO: Protoporphyrinogen oxidase (aerobic) | 1.5 O2 + Protoporphyrinogen IX -> 3 H2O + Protoporphyrin | cytosol | 1.3.3.4 | k141_152_4 or k141_78_95 | -
FCLT: Ferrochelatase | Fe2+ + Protoporphyrin -> 2 H+ + Protoheme | cytosol | 4.99.1.1 | k141_197_115 or k141_244_5 or k141_263_28 | -
HEMEOS: Heme O synthase | Farnesyl diphosphate + H2O + Protoheme -> Heme O C49H56FeN4O5 + Diphosphate | cytosol | 2.5.1.- | k141_12_16 | -
PPPGO3: Protoporphyrinogen oxidase (anaerobic) | 3 Fumarate + Protoporphyrinogen IX -> Protoporphyrin + 3 Succinate | cytosol | 1.3.3.4 | k141_78_95 | -
CPPPGO2: Oxygen Independent coproporphyrinogen-III oxidase | 2 S-Adenosyl-L-methionine + Coproporphyrinogen III -> 2 CO2 + 2 5'-Deoxyadenosine + 2 L-Methionine + Protoporphyrinogen IX | cytosol | 1.3.98.3, 1.3.99.22 | k141_14_28 or k141_219_33 | -
5DOAN: 5'-deoxyadenosine nuclosidase | 5'-Deoxyadenosine + H2O -> 5'-deoxyribose + Adenine | cytosol | - | k141_31_26 | -
OHPBAT: O-Phospho-4-hydroxy-L-threonine:2-oxoglutarate aminotransferase | L-Glutamate + 2-Oxo-3-hydroxy-4-phosphobutanoate <-> 2-Oxoglutarate + O-Phospho-4-hydroxy-L-threonine | cytosol | 2.6.1.52 | k141_48_2 | -
OXGDC2: 2-oxoglutarate decarboxylase | 2-Oxoglutarate + H+ + Thiamine diphosphate -> CO2 + Succinate semialdehyde-thiamin diphosphate anion | cytosol | 4.1.1.71 | k141_77_12 | -
SHCHCS2: 2-succinyl-6-hydroxy-2,4-cyclohexadiene 1-carboxylate synthase | Isochorismate + Succinate semialdehyde-thiamin diphosphate anion -> 2-Succinyl-6-hydroxy-2,4-cyclohexadiene-1-carboxylate + Pyruvate + Thiamine diphosphate | cytosol | - | k141_77_12 | -
SUCBZS: O-succinylbenzoate-CoA synthase | 2-Succinyl-6-hydroxy-2,4-cyclohexadiene-1-carboxylate -> H2O + O-Succinylbenzoate | cytosol | 4.2.1.113 | k141_128_41 or k141_77_9 | -
SUCBZL: O-succinylbenzoate-CoA ligase | ATP + CoA + O-Succinylbenzoate -> AMP + Diphosphate + O-Succinylbenzoyl-CoA | cytosol | 6.2.1.26 | k141_273_74 or k141_77_8 | -
DHNCOAS: 1,4-dihydroxy-2-napthoyl-CoA synthase | H+ + O-Succinylbenzoyl-CoA -> 1,4-dihydroxy-2-napthoyl-CoA + H2O | cytosol | - | k141_77_10 | -
DHNCOAT: 1,4-dihydroxy-2-napthoyl-CoA thioesterase | 1,4-dihydroxy-2-napthoyl-CoA + H2O -> CoA + 1,4-Dihydroxy-2-naphthoate + H+ | cytosol | - | k141_208_10 or k141_35_7 | -
DHNAOT: 1,4-dihydroxy-2-naphthoate octaprenyltransferase | 1,4-Dihydroxy-2-naphthoate + All-trans-Octaprenyl diphosphate -> 2-Demethylmenaquinone 8 + CO2 + H+ + Diphosphate | cytosol | - | k141_213_16 | -
AMMQT8_2: S-adenosylmethione:2-demethylmenaquinone methyltransferase | 2-Demethylmenaquinone 8 + S-Adenosyl-L-methionine -> S-Adenosyl-L-homocysteine + H+ + Menaquinone 8 | cytosol | - | k141_78_80 | -
ASPO4: L-aspartate oxidase | L-Aspartate + Menaquinone 8 -> H+ + Iminoaspartate + Menaquinol 8 | cytosol | - | k141_270_55 | -
QULNS: Quinolinate synthase | Dihydroxyacetone phosphate + Iminoaspartate -> 2 H2O + Phosphate + Quinolinate | cytosol | 2.5.1.72 | k141_275_1 | -
NNDPR: Nicotinate-nucleotide diphosphorylase (carboxylating) | 2 H+ + 5-Phospho-alpha-D-ribose 1-diphosphate + Quinolinate -> CO2 + Nicotinate D-ribonucleotide + Diphosphate | cytosol | 2.4.2.19 | k141_273_5 | -
DHNAOT4: 1,4-dihydroxy-2-naphthoate octaprenyltransferase | 1,4-Dihydroxy-2-naphthoate + H+ + All-trans-Octaprenyl diphosphate -> 2-Demethylmenaquinol 8 + CO2 + Diphosphate | cytosol | 2.5.1.74 | k141_45_85 or k141_74_34 | -
AMMQLT8: S-adenosylmethione:2-demthylmenaquinole methyltransferase (menaquinone 8) | 2-Demethylmenaquinol 8 + S-Adenosyl-L-methionine -> S-Adenosyl-L-homocysteine + H+ + Menaquinol 8 | cytosol | 2.1.1.163 | k141_78_80 | -
NPHS: Naphthoate synthase | O-Succinylbenzoyl-CoA -> CoA + 1,4-Dihydroxy-2-naphthoate | cytosol | 4.1.3.36 | k141_273_75 or k141_77_10 | -
DXPS: 1-deoxy-D-xylulose 5-phosphate synthase | Glyceraldehyde 3-phosphate + H+ + Pyruvate -> CO2 + 1-deoxy-D-xylulose 5-phosphate | cytosol | 2.2.1.7 | k141_12_27 | -
DXPRIi: 1-deoxy-D-xylulose reductoisomerase | 1-deoxy-D-xylulose 5-phosphate + H+ + NADPH -> 2-C-methyl-D-erythritol 4-phosphate + NADP+ | cytosol | 1.1.1.267 | k141_31_38 | -
MEPCT: 2-C-methyl-D-erythritol 4-phosphate cytidylyltransferase | 2-C-methyl-D-erythritol 4-phosphate + CTP + H+ -> 4-(cytidine 5'-diphospho)-2-C-methyl-D-erythritol + Diphosphate | cytosol | 2.7.7.60 | k141_45_92 or k141_45_93 | -
CDPMEK: 4-(cytidine 5'-diphospho)-2-C-methyl-D-erythritol kinase | 4-(cytidine 5'-diphospho)-2-C-methyl-D-erythritol + ATP -> 2-phospho-4-(cytidine 5'-diphospho)-2-C-methyl-D-erythritol + ADP + H+ | cytosol | 2.7.1.148 | k141_152_8 | -
MECDPS: 2-C-methyl-D-erythritol 2,4-cyclodiphosphate synthase | 2-phospho-4-(cytidine 5'-diphospho)-2-C-methyl-D-erythritol -> 2-C-methyl-D-erythritol 2,4-cyclodiphosphate + CMP | cytosol | 4.6.1.12 | k141_45_92 | -
MECDPDH2: 2C-methyl-D-erythritol 2,4 cyclodiphosphate dehydratase | 2-C-methyl-D-erythritol 2,4-cyclodiphosphate + NADH -> 1-hydroxy-2-methyl-2-(E)-butenyl 4-diphosphate + H2O + NAD+ | cytosol | - | k141_132_62 | -
DMPPS: 1-hydroxy-2-methyl-2-(E)-butenyl 4-diphosphate reductase (dmpp) | 1-hydroxy-2-methyl-2-(E)-butenyl 4-diphosphate + H+ + NADH -> Dimethylallyl diphosphate + H2O + NAD+ | cytosol | 1.17.1.2 | k141_19_3 or k141_273_82 | -
DMATT: Dimethylallyltranstransferase | Dimethylallyl diphosphate + Isopentenyl diphosphate -> Geranyl diphosphate + Diphosphate | cytosol | 2.5.1.1 | k141_12_26 or k141_49_36 | -
GRTT: Geranyltranstransferase | Geranyl diphosphate + Isopentenyl diphosphate -> Farnesyl diphosphate + Diphosphate | cytosol | 2.5.1.10 | k141_12_26 or k141_31_39 or k141_49_36 | -
OCTDPS: Octaprenyl pyrophosphate synthase | Farnesyl diphosphate + 5 Isopentenyl diphosphate -> All-trans-Octaprenyl diphosphate + 5 Diphosphate | cytosol | 2.5.1.90 | k141_49_36 | -
HBZOPT: Hydroxybenzoate octaprenyltransferase | 4-Hydroxybenzoate + All-trans-Octaprenyl diphosphate -> 3-Octaprenyl-4-hydroxybenzoate + Diphosphate | cytosol | 2.5.1.39 | k141_213_16 | -
OPHBDC: Octaprenyl-hydroxybenzoate decarboxylase | 3-Octaprenyl-4-hydroxybenzoate + H+ -> 2-Octaprenylphenol + CO2 | cytosol | 4.1.1.98 | k141_45_85 or k141_77_58 or k141_78_88 or (k141_77_58 and k141_78_88) | -
OPHHX: 2-Octaprenylphenol hydroxylase | 2-Octaprenylphenol + 0.5 O2 -> 2-Octaprenyl-6-hydroxyphenol | cytosol | - | k141_78_82 | -
OPHHXy: 2-Octaprenylphenol hydroxylase (NADPH) | 2-Octaprenylphenol + H+ + NADPH + O2 -> 2-Octaprenyl-6-hydroxyphenol + H2O + NADP+ | cytosol | - | k141_64_20 | -
UDCPDPS: Undecaprenyl diphosphate synthase | Farnesyl diphosphate + 8 Isopentenyl diphosphate + H+ -> 8 Diphosphate + Undecaprenyl diphosphate | cytosol | 2.5.1.31 | k141_31_39 or (k141_31_39 and k141_49_36) | -
IPDDI: Isopentenyl-diphosphate D-isomerase | Isopentenyl diphosphate <-> Dimethylallyl diphosphate | cytosol | 5.3.3.2 | k141_274_58 or k141_64_36 | -
IPDPS: 1-hydroxy-2-methyl-2-(E)-butenyl 4-diphosphate reductase (ipdp) | 1-hydroxy-2-methyl-2-(E)-butenyl 4-diphosphate + H+ + NADH -> H2O + Isopentenyl diphosphate + NAD+ | cytosol | 1.17.1.2 | k141_19_3 or k141_273_82 | -
PDX5PS: Pyridoxine 5'-phosphate synthase | 1-deoxy-D-xylulose 5-phosphate + NAD+ + O-Phospho-4-hydroxy-L-threonine -> CO2 + 2 H2O + H+ + NADH + Pyridoxine 5'-phosphate + Phosphate | cytosol | - | k141_273_57 or (k141_270_45 and k141_273_57) | -
PDX5POi: Pyridoxine 5'-phosphate oxidase | O2 + Pyridoxine 5'-phosphate -> Hydrogen peroxide + Pyridoxal 5'-phosphate | cytosol | 1.4.3.5 | k141_208_58 | -
ALATA_D2: D-alanine transaminase | D-Alanine + Pyridoxal 5'-phosphate -> Pyridoxamine 5'-phosphate + Pyruvate | cytosol | - | k141_270_32 or k141_275_127 or (k141_270_32 and k141_275_127) | -
PYAM5PO: Pyridoxamine 5'-phosphate oxidase | H2O + O2 + Pyridoxamine 5'-phosphate -> Hydrogen peroxide + Ammonium + Pyridoxal 5'-phosphate | cytosol | 1.4.3.5 | k141_208_58 | -
ALATA_L2: Alanine transaminase | L-Alanine + Pyridoxal 5'-phosphate -> Pyridoxamine 5'-phosphate + Pyruvate | cytosol | - | k141_270_32 or k141_275_127 or (k141_270_32 and k141_275_127) | -
PYDXPP: Pyridoxal 5-phosphate phosphatase | H2O + Pyridoxal 5'-phosphate -> Phosphate + Pyridoxal | cytosol | 3.1.3.74 | k141_217_15 or k141_240_29 or k141_275_17 or k141_78_58 | -
PYDXK: Pyridoxal kinase | ATP + Pyridoxal -> ADP + H+ + Pyridoxal 5'-phosphate | cytosol | 2.7.1.35 | k141_208_60 or k141_263_16 | -
PDXPP: Pyridoxine 5-phosphate phosphatase | H2O + Pyridoxine 5'-phosphate -> Phosphate + Pyridoxine | cytosol | 3.1.3.74 | k141_275_17 | -
PYDXNK: Pyridoxine kinase | ATP + Pyridoxine -> ADP + H+ + Pyridoxine 5'-phosphate | cytosol | 2.7.1.35 | k141_208_60 or k141_263_16 | -
THZPSN: Thiazole phosphate synthesis | ATP + L-Cysteine + 1-deoxy-D-xylulose 5-phosphate + L-Tyrosine -> 4-Hydroxy-benzyl alcohol + 4-Methyl-5-(2-phosphoethyl)-thiazole + L-Alanine + AMP + CO2 + H2O + H+ + Diphosphate | cytosol | - | k141_126_11 or k141_12_30 or k141_208_16 or k141_270_9 or k141_275_80 or (k141_126_13 and k141_12_24) or (k141_126_13 and k141_208_16) or (k141_126_13 and k141_270_9) or (k141_208_16 and k141_275_80) or (k141_270_9 and k141_275_80) or (k141_126_11 and k141_12_24 and k141_270_9) or (k141_126_10 and k141_126_11 and k141_126_13 and k141_12_23 and k141_12_24) or (k141_126_10 and k141_126_11 and k141_126_13 and k141_12_24 and k141_270_9) or (k141_126_10 and k141_126_11 and k141_126_12 and k141_126_13 and k141_12_24 and k141_270_9) | -
TMPPP: Thiamine-phosphate diphosphorylase | 2-Methyl-4-amino-5-hydroxymethylpyrimidine diphosphate + 4-Methyl-5-(2-phosphoethyl)-thiazole + H+ -> Diphosphate + Thiamin monophosphate | cytosol | 2.5.1.3 | k141_126_14 or k141_229_6 | -
TMPK: Thiamine-phosphate kinase | ATP + Thiamin monophosphate -> ADP + Thiamine diphosphate | cytosol | 2.7.4.16 | k141_12_24 or k141_12_30 | -
TDP: Thiamin pyrophosphatase | H2O + Thiamine diphosphate -> H+ + Phosphate + Thiamin monophosphate | cytosol | 3.6.1.-, 3.6.1.15 | k141_14_27 or k141_197_10 | -
BTS2: Biotin synthase (ala-L producing) | L-Cysteine + Dethiobiotin <-> L-Alanine + Biotin + 2 H+ | cytosol | - | k141_275_27 | -
BTS3r: Biotin synthase | Dethiobiotin + 2 Sulfur <-> Biotin + Hydrogen sulfide | cytosol | 2.8.1.6 | k141_275_27 | -
SEPHCHCS: 2-succinyl-5-enolpyruvyl-6-hydroxy-3-cyclohexene-1-carboxylate synthase | 2-Oxoglutarate + H+ + Isochorismate -> 2-succinyl-5-enolpyruvyl-6-hydroxy-3-cyclohexene-1-carboxylate + CO2 | cytosol | 2.2.1.9 | k141_77_12 | -
SHCHCS3: 2-succinyl-6-hydroxy-2,4-cyclohexadiene 1-carboxylate synthase | 2-succinyl-5-enolpyruvyl-6-hydroxy-3-cyclohexene-1-carboxylate -> 2-Succinyl-6-hydroxy-2,4-cyclohexadiene-1-carboxylate + Pyruvate | cytosol | 4.2.99.20 | k141_77_11 or k141_77_12 | -
4HTHRS: 4-Hydroxy-L-threonine synthase | H2O + O-Phospho-4-hydroxy-L-threonine -> 4-Hydroxy-L-threonine + Phosphate | cytosol | 4.2.3.1 | k141_119_6 | -
4HTHRK: 4-Hydroxy-L-threonine kinase | 4-Hydroxy-L-threonine + ATP -> ADP + H+ + O-Phospho-4-hydroxy-L-threonine | cytosol | 2.7.1 | k141_119_7 | -
ADCS: 4-amino-4-deoxychorismate synthase | Chorismate + L-Glutamine -> 4-amino-4-deoxychorismate + L-Glutamate | cytosol | 2.6.1.85 | k141_156_23 or k141_52_119 or (k141_156_23 and k141_52_119) | -
ADCL: 4-aminobenzoate synthase | 4-amino-4-deoxychorismate -> 4-Aminobenzoate + H+ + Pyruvate | cytosol | 4.1.3.38 | k141_156_23 or k141_197_47 or k141_197_48 or k141_213_15 or k141_52_119 | -
ADOCBIK: Adenosyl cobinamide kinase | Adenosyl cobinamide + ATP -> Adenosyl cobinamide phosphate + ADP + H+ | cytosol | 2.7.1.156 | k141_15_2 or k141_197_38 | -
AMPMS2: 4-amino-2-methyl-5-phosphomethylpyrimidine synthetase | 5-amino-1-(5-phospho-D-ribosyl)imidazole + H2O + NAD+ -> 4-Amino-2-methyl-5-phosphomethylpyrimidine + 2 Formate + 3 H+ + NADH | cytosol | - | k141_126_15 | -
PMPK: Phosphomethylpyrimidine kinase | 4-Amino-2-methyl-5-phosphomethylpyrimidine + ATP -> 2-Methyl-4-amino-5-hydroxymethylpyrimidine diphosphate + ADP | cytosol | 2.7.4.7 | k141_229_6 | -
2MAHMP: 2-Methyl-4-amino-5-hydroxymethylpyrimidine diphosphatase | 2-Methyl-4-amino-5-hydroxymethylpyrimidine diphosphate + H2O -> 4-Amino-2-methyl-5-phosphomethylpyrimidine + H+ + Phosphate | cytosol | - | k141_197_10 or k141_217_15 | -
ASP1DC: Aspartate 1-decarboxylase | L-Aspartate + H+ -> Beta-Alanine + CO2 | cytosol | 4.1.1.11, 4.1.1.15 | k141_147_1 or k141_249_6 | -
PANTS: Pantothenate synthase | Beta-Alanine + ATP + (R)-Pantoate -> AMP + H+ + (R)-Pantothenate + Diphosphate | cytosol | 6.3.2.1 | k141_249_3 | -
PNTK: Pantothenate kinase | ATP + (R)-Pantothenate -> D-4'-Phosphopantothenate + ADP + H+ | cytosol | 2.7.1.33 | k141_20_3 | -
PPNCL2: Phosphopantothenate-cysteine ligase | D-4'-Phosphopantothenate + CTP + L-Cysteine -> N-((R)-4-Phosphopantothenoyl)-L-cysteine + CMP + H+ + Diphosphate | cytosol | 6.3.2.5 | k141_274_27 | -
PPCDC: Phosphopantothenoylcysteine decarboxylase | N-((R)-4-Phosphopantothenoyl)-L-cysteine + H+ -> CO2 + Pantetheine 4'-phosphate | cytosol | 4.1.1.36 | k141_274_27 | -
PTPATi: Pantetheine-phosphate adenylyltransferase | ATP + H+ + Pantetheine 4'-phosphate -> Dephospho-CoA + Diphosphate | cytosol | 2.7.7.3 | k141_274_32 | -
DPCOAK: Dephospho-CoA kinase | ATP + Dephospho-CoA -> ADP + CoA + H+ | cytosol | 2.7.1.24 | k141_273_10 | -
ASPO3: L-aspartate oxidase | L-Aspartate + Ubiquinone-8 -> H+ + Iminoaspartate + Ubiquinol-8 | cytosol | - | k141_270_55 | -
ASPO5: L-aspartate oxidase | L-Aspartate + Fumarate -> H+ + Iminoaspartate + Succinate | cytosol | 1.5.99 | k141_270_55 | -
ASPO6: L-aspartate oxidase | L-Aspartate + O2 -> Hydrogen peroxide + H+ + Iminoaspartate | cytosol | 1.4.3.16 | k141_270_55 | -
BTS4: Biotin synthase | S-Adenosyl-L-methionine + Dethiobiotin + Sulfur -> Biotin + 5'-Deoxyadenosine + H+ + L-Methionine | cytosol | 2.8.1.6 | k141_275_27 | -
CHRPL: Chorismate pyruvate lyase | Chorismate -> 4-Hydroxybenzoate + Pyruvate | cytosol | 4.1.3.40 | k141_197_48 or k141_213_15 | -
COB1NDAAT1: Cob I yrinate a c diamide adenosyltransferase 1 | ATP + Cob-I-yrinate-a-c-diamide + H+ <-> Adenosyl-cobyrinate-a-c-diamide + Inorganic triphosphate | cytosol | - | k141_261_14 | -
COB1NDAAT2: Cob I yrinate a c diamide adenosyltransferase 2 | ATP + Cob-I-yrinate-a-c-diamide + H2O -> Adenosyl-cobyrinate-a-c-diamide + Phosphate + Diphosphate | cytosol | - | k141_263_47 | -
DB4PS: 3,4-Dihydroxy-2-butanone-4-phosphate synthase | D-Ribulose 5-phosphate -> 3,4-dihydroxy-2-butanone 4-phosphate + Formate | cytosol | 4.1.99.12 | k141_261_23 or k141_43_32 | -
RBFSa: Riboflavin synthase | 4-(1-D-Ribitylamino)-5-aminouracil + 3,4-dihydroxy-2-butanone 4-phosphate -> 6,7-Dimethyl-8-(1-D-ribityl)lumazine + 2 H2O + Phosphate | cytosol | 2.5.1.78, 2.5.1.9 | k141_12_32 or k141_208_32 or (k141_12_32 and k141_208_32) | -
RBFSb: Riboflavin synthase | 2 6,7-Dimethyl-8-(1-D-ribityl)lumazine -> 4-(1-D-Ribitylamino)-5-aminouracil + Riboflavin C17H20N4O6 | cytosol | 2.5.1.9 | k141_12_32 or k141_208_32 or (k141_12_32 and k141_208_32) | -
FLVR: Flavin reductase | H+ + NADPH + Riboflavin C17H20N4O6 -> NADP+ + Reduced riboflavin | cytosol | 1.5.1.30, 1.5.1.41 | k141_78_89 or (k141_45_110 and k141_45_111) | -
FLVRx: Flavin reductase (NAD) | H+ + NADH + Riboflavin C17H20N4O6 -> NAD+ + Reduced riboflavin | cytosol | 1.5.1.36, 1.5.1.41 | k141_78_89 | -
RBFK: Riboflavin kinase | ATP + Riboflavin C17H20N4O6 -> ADP + FMN C17H19N4O9P + H+ | cytosol | 2.7.1.26 | k141_273_86 | -
FMNAT: FMN adenylyltransferase | ATP + FMN C17H19N4O9P + H+ -> FAD + Diphosphate | cytosol | 2.7.7.2 | k141_273_86 | -
FMNRx: FMN reductase | FMN C17H19N4O9P + H+ + NADH -> Reduced FMN + NAD+ | cytosol | 1.5.1.-, 1.5.1.36, 1.5.1.39, 1.5.1.41, 1.5.1.42 | k141_19_29 or k141_74_26 or k141_78_89 | -
FMNRx2: FMN reductase | FMN C17H19N4O9P + H+ + NADPH -> Reduced FMN + NADP+ | cytosol | 1.5.1.-, 1.5.1.38, 1.5.1.39 | k141_19_29 or k141_78_89 or (k141_45_110 and k141_45_111) | -
DHBSH: 2,3-dihydroxybenzoylserine hydrolase | 2,3-dihydroxybenzoylserine + H2O -> 2,3-Dihydroxybenzoate + L-Serine | cytosol | - | - | -
DHBD: 2,3-dihydro-2,3-dihydroxybenzoate dehydrogenase | 2,3-Dihydro-2,3-dihydroxybenzoate + NAD+ <-> 2,3-Dihydroxybenzoate + H+ + NADH | cytosol | 1.3.1.28 | k141_165_32 or k141_197_51 | -
DHBS: 2,3-dihydroxybenzoate adenylate synthase | 2,3-Dihydroxybenzoate + ATP + H+ -> (2,3-Dihydroxybenzoyl)adenylate + Diphosphate | cytosol | 2.7.7.58 | k141_165_34 | -
ENTCS: Enterochelin synthase | 3 (2,3-Dihydroxybenzoyl)adenylate + 3 L-seryl-AMP -> 6 AMP + Enterochelin + 10 H+ | cytosol | - | k141_165_46 | -
SERASr: (L-seryl)adenylate synthase | ATP + H+ + L-Serine <-> Diphosphate + L-seryl-AMP | cytosol | - | k141_165_42 | -
DHMPTR: Dihydromonapterin reductase | Dihydromonapterin + H+ + NADPH -> NADP+ + Tetrahydromonapterin | cytosol | - | k141_103_6 | -
DTBTST | 2 S-Adenosyl-L-methionine + Dethiobiotin + Sulfur -> Biotin + 2 5'-Deoxyadenosine + 2 L-Methionine | cytosol | - | k141_275_27 | -
DXYLK: 1-Deoxy-D-xylulose kinase | ATP + 1-deoxy-D-xylulose -> ADP + 1-deoxy-D-xylulose 5-phosphate + H+ | cytosol | 2.7.1 | k141_221_34 | -
E4PD: Erythrose 4-phosphate dehydrogenase | D-Erythrose 4-phosphate + H2O + NAD+ <-> 4-Phospho-D-erythronate + 2 H+ + NADH | cytosol | 1.2.1.72 | k141_206_5 or k141_52_87 | -
PERD: Erythronate 4-phosphate (4per) dehydrogenase | 4-Phospho-D-erythronate + NAD+ <-> H+ + NADH + 2-Oxo-3-hydroxy-4-phosphobutanoate | cytosol | 1.1.1.290 | k141_64_14 or k141_77_67 | -
FADRx: FAD reductase | FAD + H+ + NADH -> FADH2 + NAD+ | cytosol | 1.5.1.36, 1.5.1.37, 1.5.1.45 | k141_78_89 | -
FADRx2: FAD reductase | FAD + H+ + NADPH -> FADH2 + NADP+ | cytosol | 1.5.1.30, 1.5.1.45 | k141_45_110 and k141_45_111 | -
GDPDPK: GDP diphosphokinase | ATP + GDP -> AMP + H+ + Guanosine 3',5'-bis(diphosphate) | cytosol | 2.7.6.5 | k141_262_92 or k141_274_15 | -
PPGPPDP: Guanosine-3',5'-bis(diphosphate) 3'-diphosphatase | H2O + Guanosine 3',5'-bis(diphosphate) -> GDP + Diphosphate | cytosol | 3.1.7.2 | k141_262_95 or k141_274_15 | -
GTHRDHpp: Glutathione hydralase (periplasmic) | Reduced glutathione + H2O -> Cys Gly + L-Glutamate | periplasm | 3.4.19.13 | k141_156_105 | -
GTPCI: GTP cyclohydrolase I | GTP + H2O -> 2-Amino-4-hydroxy-6-(erythro-1,2,3-trihydroxypropyl)dihydropteridine triphosphate + Formate + H+ | cytosol | 3.5.4.16 | k141_199_20 or k141_31_9 | -
DNTPPA: Dihydroneopterin triphosphate pyrophosphatase | 2-Amino-4-hydroxy-6-(erythro-1,2,3-trihydroxypropyl)dihydropteridine triphosphate + H2O -> Dihydroneopterin monophosphate + H+ + Diphosphate | cytosol | 3.6.1.67 | k141_108_33 or k141_262_44 or k141_272_52 or k141_273_13 or k141_52_68 or k141_78_54 | -
DNMPPA: Dihydroneopterin monophosphate dephosphorylase | Dihydroneopterin monophosphate + H2O -> Dihydroneopterin + Phosphate | cytosol | 3.6.1.- | k141_108_33 or k141_237_34 or k141_262_44 or k141_272_52 or k141_78_54 | -
DHNPA2r: Dihydroneopterin aldolase reversible | Dihydroneopterin <-> 6-hydroxymethyl dihydropterin + Glycolaldehyde | cytosol | 4.1.2.25 | k141_43_21 or k141_74_52 | -
HPPK2: 6-hydroxymethyl-dihydropterin pyrophosphokinase | 6-hydroxymethyl dihydropterin + ATP -> 6-hydroxymethyl-dihydropterin pyrophosphate + AMP + H+ | cytosol | 2.7.6.3 | k141_31_9 or k141_49_46 | -
GTPCII2: GTP cyclohydrolase II (25drapp) | GTP + 3 H2O -> 2,5-Diamino-6-(ribosylamino)-4-(3H)-pyrimidinone 5'-phosphate + Formate + 2 H+ + Diphosphate | cytosol | 3.5.4.25 | k141_261_23 or k141_43_32 | -
DHPPDA2: Diaminohydroxyphosphoribosylaminopryrimidine deaminase (25drapp) | 2,5-Diamino-6-(ribosylamino)-4-(3H)-pyrimidinone 5'-phosphate + H2O + H+ -> 5-Amino-6-(5'-phosphoribosylamino)uracil + Ammonium | cytosol | 3.5.4.26 | k141_12_33 | -
APRAUR: 5-amino-6-(5-phosphoribosylamino)uracil reductase | 5-Amino-6-(5'-phosphoribosylamino)uracil + H+ + NADPH -> 5-Amino-6-(5'-phosphoribitylamino)uracil + NADP+ | cytosol | 1.1.1.193 | k141_12_33 | -
PMDPHT: Pyrimidine phosphatase | 5-Amino-6-(5'-phosphoribitylamino)uracil + H2O -> 4-(1-D-Ribitylamino)-5-aminouracil + Phosphate | cytosol | 3.1.3.-, 3.1.3.104 | k141_12_32 or k141_275_100 or k141_78_46 or k141_87_12 | -
GTPDPK: GTP diphosphokinase | ATP + GTP -> AMP + Guanosine 3'-diphosphate 5'-triphosphate + H+ | cytosol | 2.7.6.5 | k141_262_92 or k141_274_15 | -
GDPTPDP: Guanosine 3'-diphosphate 5'-triphosphate 3'-diphosphatase | Guanosine 3'-diphosphate 5'-triphosphate + H2O -> GTP + Diphosphate | cytosol | 3.1.7.2 | k141_262_95 or k141_274_15 | -
GTPDPDP: Guanosine-5'-triphosphate,3'-diphosphate diphosphatase | Guanosine 3'-diphosphate 5'-triphosphate + H2O -> H+ + Phosphate + Guanosine 3',5'-bis(diphosphate) | cytosol | 3.6.1.11, 3.6.1.40 | k141_132_45 or k141_78_14 | -
HETZK: Hydroxyethylthiazole kinase | 4-Methyl-5-(2-hydroxyethyl)-thiazole + ATP -> 4-Methyl-5-(2-phosphoethyl)-thiazole + ADP + H+ | cytosol | 2.7.1.50 | k141_12_23 or k141_229_7 | -
HMPK1: Hydroxymethylpyrimidine kinase (ATP) | 4-Amino-5-hydroxymethyl-2-methylpyrimidine + ATP -> 4-Amino-2-methyl-5-phosphomethylpyrimidine + ADP + H+ | cytosol | 2.7.1.49 | k141_208_60 or k141_229_6 or k141_263_11 or k141_263_16 | -
ICHORS: Isochorismate synthase | Chorismate <-> Isochorismate | cytosol | 5.4.4.2 | k141_165_35 or k141_77_13 | -
ICHORT: Isochorismatase | H2O + Isochorismate -> 2,3-Dihydro-2,3-dihydroxybenzoate + Pyruvate | cytosol | 3.3.2.1 | k141_165_33 | -
LIPATPT: Lipoate-ATP adenylate transferase | ATP + Lipoate + H+ -> Lipoyl-AMP + Diphosphate | cytosol | 2.7.7.63, 6.3.1.20 | k141_119_26 | -
LIPAMPL: Lipoyl-adenylate protein ligase | Lipoyl-AMP -> AMP + Lipoate (protein bound) | cytosol | - | k141_119_26 | -
MOHMT: 3-methyl-2-oxobutanoate hydroxymethyltransferase | 3-Methyl-2-oxobutanoate + H2O + 5,10-Methylenetetrahydrofolate -> 2-Dehydropantoate + 5,6,7,8-Tetrahydrofolate | cytosol | 2.1.2.11 | k141_249_2 | -
DPR: 2-dehydropantoate 2-reductase | 2-Dehydropantoate + H+ + NADPH -> NADP+ + (R)-Pantoate | cytosol | 1.1.1.169 | k141_12_22 or k141_78_10 | -
NADDP: NAD diphosphatase | H2O + NAD+ -> AMP + 2 H+ + NMN | cytosol | 3.6.1.22, 3.6.1.9 | k141_126_17 or k141_263_9 | -
NMNAT: Nicotinamide-nucleotide adenylyltransferase | ATP + H+ + NMN -> NAD+ + Diphosphate | cytosol | 2.7.7.1, 2.7.7.18 | k141_119_22 or k141_240_10 | -
NMNDA: Nicotinamide-nucleotide amidase | H2O + NMN -> Ammonium + Nicotinate D-ribonucleotide | cytosol | 3.5.1.42 | k141_45_39 | -
NMNN: NMN nucleosidase | H2O + NMN -> H+ + Nicotinamide + Alpha-D-Ribose 5-phosphate | cytosol | 3.2.2.14 | k141_240_15 | -
NNAM: Nicotinamidase | H2O + Nicotinamide -> Nicotinate + Ammonium | cytosol | 3.5.1.19 | k141_52_76 or k141_78_69 | -
NAMNPP: Nicotinic acid mononucleotide pyrophosphorylase | ATP + H2O + Nicotinate + 5-Phospho-alpha-D-ribose 1-diphosphate -> ADP + Nicotinate D-ribonucleotide + Phosphate + Diphosphate | cytosol | 6.3.4.21 | k141_19_23 | -
NADK: NAD kinase | ATP + NAD+ -> ADP + H+ + NADP+ | cytosol | 2.7.1.23 | k141_54_57 | -
NADS1: NAD synthase (nh3) | ATP + Deamino-NAD+ + Ammonium -> AMP + H+ + NAD+ + Diphosphate | cytosol | 6.3.1.5, 6.3.5.1 | k141_52_48 | -
NMNR: Nmn hydrolysis | H2O + NMN -> Phosphate + N Ribosylnicotinamide | extracellular space | 3.1.3.-, 3.1.3.5 | k141_45_112 | -
PYDAMK: Pyridoxamine kinase | ATP + Pyridoxamine -> ADP + H+ + Pyridoxamine 5'-phosphate | cytosol | 2.7.1.35 | k141_208_60 or k141_263_16 | -
RNMK: Ribosylnicotinamide kinase | ATP + N Ribosylnicotinamide -> ADP + H+ + NMN | cytosol | 2.7.1.22 | k141_119_22 | -
THRPDC: L threonine phosphate decarboxylase | H+ + L-Threonine O-3-phosphate -> D-1-Aminopropan-2-ol O-phosphate + CO2 | cytosol | 4.1.1.81 | k141_155_69 | -
TMK: Thiamine kinase | ATP + Thiamin -> ADP + H+ + Thiamin monophosphate | cytosol | 2.7.1.89 | k141_197_38 | -
TYRL: Tyrosine lyase | S-Adenosyl-L-methionine + NADPH + L-Tyrosine -> P-Cresol + 5'-Deoxyadenosine + Dehydroglycine + H+ + L-Methionine + NADP+ | cytosol | 4.1.99.19 | k141_126_11 | -
FE3Ri: Fe(III) reduction | FADH2 + 2 Iron (Fe3+) -> FAD + 2 Fe2+ + 2 H+ | cytosol | - | k141_78_89 | -
FESR: Iron-sulfur cluster repair | [3Fe-4S] damaged iron-sulfur cluster + Fe2+ -> [4Fe-4S] iron-sulfur cluster | cytosol | - | k141_22_13 | -
FESD2s: Iron-sulfur cluster damage (nitrous oxide, spontaneous) | 2 [4Fe-4S] iron-sulfur cluster + 2 H+ + 2 Nitric oxide -> 2 [3Fe-4S] damaged iron-sulfur cluster + 2 Iron (Fe3+) + H2O + Nitrous oxide | cytosol | - | none (spontaneous) | -